Galactose metabolism in Mycobacterium gordonae
Subsystem of 1778.15 (emmamglass/ProbioticsAndWomensHealth), a genome-scale metabolic model of Mycobacterium gordonae. It holds 12 reactions and 31 genes.
The model file names no subsystems; reactions are grouped by the subsystem or pathway that their identifiers have in BiGG, VMH, KEGG or MetaCyc, so a group may be only a fragment of its pathway.
Gene identifiers with a prefix, such as grw:FTO74_09830, appear to be sequence matches in KEGG and can belong to other species.

1. Lactose galactohydrolase, EC 3.2.1.108
   beta-Lactose + H2O <=> beta D-Galactose + ALPHA-D-GLUCOSE  (cytosol)
   Genes: grw:FTO74_09830 or jag:GJA_582

2. Sucrose Alpha-Glucohydrolase, EC 3.2.1.10, 3.2.1.20, 3.2.1.26
   Sucrose + H2O <=> D-Fructose + ALPHA-D-GLUCOSE  (cytosol)
   Genes: dco:SAMEA4475696_1400 or mcv:BN43_40134

3. 4-epimerase, EC 5.1.3.2
   UDP-glucose <=> UDP-galactose  (cytosol)
   Genes: msc:BN69_1218 or sva:SVA_2032 or malg:MALG_05076 or mkn:MKAN_27430 or mmm:W7S_02120 or mli:MULP_03302 or ppsc:EHS13_20945 or mmc:Mmcs_3760 or pyc:TQ32_08045 or sth:STH1370 or bvl:BF3285c1_1511 or mkn:MKAN_09860 or mpa:MAP_2967c or mmi:MMAR_0829 or mit:OCO_37020 or dov:DSCO28_22000 or mtu:Rv0806c or psp:PSPPH_4519 or mes:Meso_0785

4. UDP-D-galactopyranose furanomutase, EC 5.4.99.9
   UDP-galactose <=> UDP-D-galacto-1,4-furanose  (cytosol)
   Genes: mmal:CKJ54_00995

5. UDPglucose:alpha-D-galactose-1-phosphate uridylyltransferase, EC 2.7.7.12
   D-Galactose 1-phosphate + UDP-glucose <=> UDP-galactose + Glucose-1-phosphate  (cytosol)
   Genes: mshg:MSG_00812

6. Galactitol:NAD+ 2-oxidoreductase, EC 1.1.1.16
   Dulcose + NAD <=> D-Tagatose + NADH + H+  (cytosol)
   Genes: muz:H4N58_10110 or malu:KU6B_04600

7. CTP:D-Tagatose 6-phosphate 1-phosphotransferase, EC 2.7.1.11
   D-Tagatose 6-phosphate + CTP <=> D-Tagatose 1,6-biphosphate + H+ + CDP  (cytosol)
   Genes: mkn:MKAN_04160

8. ITP:D-Tagatose 6-phosphate 1-phosphotransferase, EC 2.7.1.11
   ITP + D-Tagatose 6-phosphate <=> IDP + H+ + D-Tagatose 1,6-biphosphate  (cytosol)
   Genes: mkn:MKAN_04160

9. UTP:D-Tagatose 6-phosphate 1-phosphotransferase, EC 2.7.1.11
   UTP + D-Tagatose 6-phosphate <=> UDP + H+ + D-Tagatose 1,6-biphosphate  (cytosol)
   Genes: mkn:MKAN_04160

10. ATP:D-tagatose-6-phosphate 1-phosphotransferase, EC 2.7.1.11, 2.7.1.144, 2.7.1.56
   ATP + D-Tagatose 6-phosphate <=> ADP + H+ + D-Tagatose 1,6-biphosphate  (cytosol)
   Genes: mkn:MKAN_04160 or mhad:B586_15730

11. N-Acetyl-D-galactosamine 6-phosphate amidohydrolase, EC 3.5.1.25
   N-Acetyl-D-galactosamine 6-phosphate + H2O <=> D-Galactosamine 6-phosphate + Acetate  (cytosol)
   Genes: tim:GMBLW1_43520

12. ATP:D-galactose 1-phosphotransferase, EC 2.7.1.6
   ATP + Galactose <=> ADP + H+ + D-Galactose 1-phosphate  (cytosol)
   Genes: mfj:MFLOJ_26500